One subsystem of Path2Models BMID000000142216, a genome-scale metabolic model of Streptomyces davawensis JCM 4913: 3 reactions and 1 gene.
The model assigns no subsystems; reactions are grouped by the KEGG pathway of their KEGG reaction, so a group may be only a fragment of its pathway. Arrows are two-way because the pipeline did not curate directions.

- 2 Geranylgeranyl diphosphate ⇌ diphosphate(3-) + (1R,2R,3R)-prephytoene diphosphate in the intracellular. Geranylgeranyl-diphosphate:geranylgeranyl-diphosphate geranylgeranyltransferase (EC 2.5.1.32, 2.5.1.99), encoded by BN159_1601.
- diphosphate(3-) + 15-cis-phytoene ⇌ (1R,2R,3R)-prephytoene diphosphate in the intracellular. prephytoene diphosphate:geranylgeranyl-diphosphate geranylgeranyltransferase (EC 2.5.1.32), encoded by BN159_1601.
- diphosphate(3-) + all-trans-phytoene ⇌ (1R,2R,3R)-prephytoene diphosphate in the intracellular. prephytoene diphosphate:geranylgeranyl-diphosphate geranylgeranyltransferase (EC 2.5.1.32, 2.5.1.99), encoded by BN159_1601.

Subsystem: Carotenoid biosynthesis